Reactions with no subsystem in Bacillus sp. 1NLA3E (part 2 of 2)
Subsystem of KBase model GCF_000242895.2, a genome-scale metabolic model of Bacillus sp. 1NLA3E. It holds 269 reactions and 236 genes.

126. 12-methyl-tetra-decanoyl-ACP:malonyl-[acyl-carrier-protein] C-acyltransferase (decarboxylating) (rxn05379_c0), EC 2.3.1.0
   Malonyl-acyl-carrierprotein- + 12-methyl-tetra-decanoyl-ACP → CO2 + ACP + 14-methyl-3-oxo-hexa-decanoyl-ACP  (cytosol)
   Genes: B1NLA3E_RS04630 and B1NLA3E_RS05180 and B1NLA3E_RS18670 and B1NLA3E_RS21430 and B1NLA3E_RS11360 and B1NLA3E_RS05185 and B1NLA3E_RS11355

127. 14-methyl-3-oxo-hexa-decanoyl-ACP:NADP+ oxidoreductase (rxn05380_c0), EC 1.1.1.0
   NADPH + H+ + 14-methyl-3-oxo-hexa-decanoyl-ACP ⇌ NADP + 14-methyl-3-hydroxy-hexa-decanoyl-ACP  (cytosol)
   Genes: B1NLA3E_RS10585 and B1NLA3E_RS12490 and B1NLA3E_RS11295 and B1NLA3E_RS19805 and B1NLA3E_RS06835 and B1NLA3E_RS04640 and B1NLA3E_RS07720 and B1NLA3E_RS14230 and B1NLA3E_RS09700 and B1NLA3E_RS12470 and B1NLA3E_RS18240

128. 14-methyl-3-hydroxy-hexa-decanoyl-ACP hydro-lyase (rxn05381_c0), EC 4.2.1.0
   14-methyl-3-hydroxy-hexa-decanoyl-ACP → H2O + 14-methyl-trans-hexa-dec-2-enoyl-ACP  (cytosol)

129. 14-methyl-trans-hexa-dec-2-enoyl-ACP:NADP+ oxidoreductase (A-specific) (rxn05382_c0), EC 1.3.1.0
   NADPH + H+ + 14-methyl-trans-hexa-dec-2-enoyl-ACP → NADP + 14-methyl-hexa-decanoyl-ACP  (cytosol)
   Genes: B1NLA3E_RS03690

130. 14-methyl-trans-hexa-dec-2-enoyl-ACP:NAD+ oxidoreductase (A-specific) (rxn05438_c0), EC 1.3.1.0
   NADH + H+ + 14-methyl-trans-hexa-dec-2-enoyl-ACP → NAD + 14-methyl-hexa-decanoyl-ACP  (cytosol)
   Genes: B1NLA3E_RS05305

131. 12-methyl-trans-tetra-dec-2-enoyl-ACP:NADP+ oxidoreductase (A-specific) (rxn05378_c0), EC 1.3.1.0
   NADPH + H+ + 12-methyl-trans-tetra-dec-2-enoyl-ACP → NADP + 12-methyl-tetra-decanoyl-ACP  (cytosol)
   Genes: B1NLA3E_RS03690

132. 10-methyl-trans-dodec-2-enoyl-ACP:NAD+ oxidoreductase (A-specific) (rxn05436_c0), EC 1.3.1.0
   NADH + H+ + 10-methyl-trans-dodec-2-enoyl-ACP → NAD + 10-methyl-dodecanoyl-ACP  (cytosol)
   Genes: B1NLA3E_RS05305

133. 8-methyl-trans-dec-2-enoyl-ACP:NADP+ oxidoreductase (A-specific) (rxn05370_c0), EC 1.3.1.0
   NADPH + H+ + 8-methyl-trans-dec-2-enoyl-ACP → NADP + 8-methyl-decanoyl-ACP  (cytosol)
   Genes: B1NLA3E_RS03690

134. 6-methyl-trans-oct-2-enoyl-ACP:NADP+ oxidoreductase (A-specific) (rxn05366_c0), EC 1.3.1.0
   NADPH + H+ + 6-methyl-trans-oct-2-enoyl-ACP → NADP + 6-methyl-octanoyl-ACP  (cytosol)
   Genes: B1NLA3E_RS03690

135. 4-methyl-trans-hex-2-enoyl-ACP:NAD+ oxidoreductase (A-specific) (rxn05433_c0), EC 1.3.1.0
   NADH + H+ + 4-methyl-trans-hex-2-enoyl-ACP → NAD + 4-methyl-hexanoyl-ACP  (cytosol)
   Genes: B1NLA3E_RS05305

136. citrate hydroxymutase (rxn00973_c0), EC 4.2.1.3
   Citrate ⇌ Isocitrate  (cytosol)
   Genes: B1NLA3E_RS11120

137. DNA replication (rxn13783_c0)
   → DNA replication  (cytosol)
   Genes: B1NLA3E_RS00195 and B1NLA3E_RS15685 and B1NLA3E_RS00125 and B1NLA3E_RS16840 and B1NLA3E_RS06955 and B1NLA3E_RS11190 and B1NLA3E_RS06730 and B1NLA3E_RS16655 and B1NLA3E_RS00035 and B1NLA3E_RS00030 and B1NLA3E_RS17830 and B1NLA3E_RS23020 and B1NLA3E_RS06850 and B1NLA3E_RS15680 and B1NLA3E_RS11195 and B1NLA3E_RS17720 and B1NLA3E_RS21985 and B1NLA3E_RS01935 and B1NLA3E_RS00010 and B1NLA3E_RS01930 and B1NLA3E_RS00005 and B1NLA3E_RS02430 and B1NLA3E_RS15430

138. rxn12008 (rxn12008_c0), EC 2.5.1.-
   Isopentenyldiphosphate + all-trans-Heptaprenyl diphosphate → PPi + H+ + Farnesylfarnesylgeraniol  (cytosol)
   Genes: B1NLA3E_RS11760

139. aminopeptidase (rxn12637_c0), EC 3.4.13.18
   H2O + gly-asp-L ⇌ Glycine + L-Aspartate  (cytosol)
   Genes: (B1NLA3E_RS02590 and B1NLA3E_RS00775) or B1NLA3E_RS19340 or B1NLA3E_RS16190

140. Gly-Phe aminopeptidase (rxn12846_c0), EC 3.4.11.2
   H2O + Gly-Phe ⇌ Glycine + L-Phenylalanine  (cytosol)
   Genes: (B1NLA3E_RS02590 and B1NLA3E_RS00775) or B1NLA3E_RS19340 or B1NLA3E_RS16190

141. aminopeptidase (rxn12641_c0), EC 3.4.13.18
   H2O + L-alanylglycine ⇌ Glycine + L-Alanine  (cytosol)
   Genes: (B1NLA3E_RS02590 and B1NLA3E_RS00775) or B1NLA3E_RS19340 or B1NLA3E_RS16190

142. Gly-Try aminopeptidase (rxn12847_c0), EC 3.4.11.2
   H2O + Gly-Tyr ⇌ Glycine + L-Tyrosine  (cytosol)
   Genes: (B1NLA3E_RS02590 and B1NLA3E_RS00775) or B1NLA3E_RS19340 or B1NLA3E_RS16190

143. aminopeptidase (rxn12646_c0), EC 3.4.13.18
   H2O + Gly-Gln ⇌ Glycine + L-Glutamine  (cytosol)
   Genes: (B1NLA3E_RS02590 and B1NLA3E_RS00775) or B1NLA3E_RS19340 or B1NLA3E_RS16190

144. Gly-Cys aminopeptidase (rxn12844_c0), EC 3.4.11.2
   H2O + Gly-Cys ⇌ Glycine + L-Cysteine  (cytosol)
   Genes: (B1NLA3E_RS02590 and B1NLA3E_RS00775) or B1NLA3E_RS19340 or B1NLA3E_RS16190

145. methionyl aminopeptidase (rxn12634_c0)
   H2O + gly-glu-L ⇌ L-Glutamate + Glycine  (cytosol)
   Genes: (B1NLA3E_RS02590 and B1NLA3E_RS00775) or B1NLA3E_RS19340 or B1NLA3E_RS16190

146. 10-Formyltetrahydrofolate:L-glutamate ligase (ADP-forming) (rxn01210_c0), EC 6.3.2.12, 6.3.2.17
   ATP + L-Glutamate + 10-Formyltetrahydrofolate → ADP + Phosphate + H+ + 10-Formyl-THF-L-glutamate  (cytosol)
   Genes: B1NLA3E_RS17385

147. methionyl aminopeptidase (rxn12640_c0)
   H2O + ala-L-glu-L ⇌ L-Glutamate + L-Alanine  (cytosol)
   Genes: (B1NLA3E_RS02590 and B1NLA3E_RS00775) or B1NLA3E_RS19340 or B1NLA3E_RS16190

148. 4-Hydroxy-L-glutamate:2-oxoglutarate aminotransferase (rxn02339_c0), EC 2.6.1.23
   2-Oxoglutarate + 4-Hydroxy-L-glutamate ⇌ L-Glutamate + 4-Hydroxy-2-oxoglutarate  (cytosol)
   Genes: B1NLA3E_RS12890 and B1NLA3E_RS13895 and B1NLA3E_RS19285 and B1NLA3E_RS15255

149. methionyl aminopeptidase (rxn12644_c0)
   H2O + ala-L-Thr-L ⇌ L-Alanine + L-Threonine  (cytosol)
   Genes: (B1NLA3E_RS02590 and B1NLA3E_RS00775) or B1NLA3E_RS19340 or B1NLA3E_RS16190

150. aminopeptidase (rxn12639_c0), EC 3.4.13.18
   H2O + Ala-Gln ⇌ L-Alanine + L-Glutamine  (cytosol)
   Genes: (B1NLA3E_RS02590 and B1NLA3E_RS00775) or B1NLA3E_RS19340 or B1NLA3E_RS16190

151. aminopeptidase (rxn12633_c0), EC 3.4.13.18
   H2O + ala-L-asp-L ⇌ L-Alanine + L-Aspartate  (cytosol)
   Genes: (B1NLA3E_RS02590 and B1NLA3E_RS00775) or B1NLA3E_RS19340 or B1NLA3E_RS16190

152. aminopeptidase (rxn12642_c0), EC 3.4.13.18
   H2O + Ala-His ⇌ L-Alanine + L-Histidine  (cytosol)
   Genes: (B1NLA3E_RS02590 and B1NLA3E_RS00775) or B1NLA3E_RS19340 or B1NLA3E_RS16190

153. methionyl aminopeptidase (rxn12636_c0)
   H2O + H+ + met-L-ala-L ⇌ L-Alanine + L-Methionine  (cytosol)
   Genes: (B1NLA3E_RS02590 and B1NLA3E_RS00775) or B1NLA3E_RS19340 or B1NLA3E_RS16190

154. aminopeptidase (rxn12635_c0), EC 3.4.13.18
   H2O + Gly-Met ⇌ Glycine + L-Methionine  (cytosol)
   Genes: (B1NLA3E_RS02590 and B1NLA3E_RS00775) or B1NLA3E_RS19340 or B1NLA3E_RS16190

155. Gly-Leu aminopeptidase (rxn12845_c0), EC 3.4.11.2
   H2O + Gly-Leu ⇌ Glycine + L-Leucine  (cytosol)
   Genes: (B1NLA3E_RS02590 and B1NLA3E_RS00775) or B1NLA3E_RS19340 or B1NLA3E_RS16190

156. methionyl aminopeptidase (rxn12645_c0)
   H2O + gly-asn-L ⇌ Glycine + L-Asparagine  (cytosol)
   Genes: (B1NLA3E_RS02590 and B1NLA3E_RS00775) or B1NLA3E_RS19340 or B1NLA3E_RS16190

157. anteisopentadecanoyl-UDP-glucosyltransferase (monoglucosyl) (rxn10287_c0)
   UDP-glucose + 1,2-Dianteisopentadecanoyl-sn-glycerol ⇌ UDP + Monoglucosyl-1,2 dianteisopentadecanoylglycerol  (cytosol)
   Genes: B1NLA3E_RS20415

158. anteisopentadecanoyl-UDP-glucosyltransferase (diglucosyl) (rxn10278_c0)
   UDP-glucose + Monoglucosyl-1,2 dianteisopentadecanoylglycerol ⇌ UDP + Diglucosyl-1,2 dianteisopentadecanoylglycerol  (cytosol)
   Genes: B1NLA3E_RS20415

159. 14-methyl-trans-pentadec-2-enoyl-ACP:NADP+ oxidoreductase (A-specific) (rxn05432_c0), EC 1.3.1.0
   NADPH + H+ + 14-methyl-trans-pentadec-2-enoyl-ACP → NADP + 14-methyl-pentadecanoyl-ACP  (cytosol)
   Genes: B1NLA3E_RS03690

160. anteisoheptadecanoyl-UDP-glucosyltransferase (monoglucosyl) (rxn10284_c0)
   UDP-glucose + 1,2-Dianteisoheptadecanoyl-sn-glycerol ⇌ UDP + Monoglucosyl-1,2 dianteisoheptadecanoylglycerol  (cytosol)
   Genes: B1NLA3E_RS20415

161. anteisoheptadecanoyl-UDP-glucosyltransferase (diglucosyl) (rxn10275_c0)
   UDP-glucose + Monoglucosyl-1,2 dianteisoheptadecanoylglycerol ⇌ UDP + Diglucosyl-1,2 dianteisoheptadecanoylglycerol  (cytosol)
   Genes: B1NLA3E_RS20415

162. anteisoheptadecanoyl-lipoteichoic acid synthesis (n=24), linked, unsubstituted (rxn10293_c0), EC 2.7.8.12
   24 CDPglycerol + Diglucosyl-1,2 dianteisoheptadecanoylglycerol → 24 CMP + 24 H+ + Anteisoheptadecanoyllipoteichoic acid (n=24), linked, unsubstituted  (cytosol)

163. anteisoheptadecanoyl-lipoteichoic acid synthesis (n=24), linked, N-acetylglucosamine substituted (rxn10311_c0), EC 2.7.8.-
   24 UDP-N-acetylglucosamine + Anteisoheptadecanoyllipoteichoic acid (n=24), linked, unsubstituted ⇌ 24 UDP + Anteisoheptadecanoyllipoteichoic acid (n=24), linked, N-acetyl-D-glucosamine  (cytosol)
   Genes: B1NLA3E_RS20660

164. anteisoheptadecanoyl-lipoteichoic acid synthesis (n=24), unlinked, D-alanine substituted (rxn10320_c0)
   24 ATP + 24 D-Alanine + Anteisoheptadecanoyllipoteichoic acid (n=24), linked, unsubstituted → 24 PPi + 24 AMP + 48 H+ + Anteisoheptadecanoyllipoteichoic acid (n=24), linked, D-alanine substituted  (cytosol)

165. anteisoheptadecanoyl-lipoteichoic acid synthesis (n=24), linked, glucose substituted (rxn10302_c0), EC 2.4.1.52
   24 UDP-glucose + Anteisoheptadecanoyllipoteichoic acid (n=24), linked, unsubstituted → 24 UDP + Anteisoheptadecanoyllipoteichoic acid (n=24), linked, glucose substituted  (cytosol)

166. 10-methyl-trans-undec-2-enoyl-ACP:NADP+ oxidoreductase (A-specific) (rxn05424_c0), EC 1.3.1.0
   NADPH + H+ + 10-methyl-trans-undec-2-enoyl-ACP → NADP + 10-methyl-undecanoyl-ACP  (cytosol)
   Genes: B1NLA3E_RS03690

167. 10-methyl-undecanoyl-ACP:malonyl-[acyl-carrier-protein] C-acyltransferase (decarboxylating) (rxn05425_c0), EC 2.3.1.0
   Malonyl-acyl-carrierprotein- + 10-methyl-undecanoyl-ACP → CO2 + ACP + 12-methyl-3-oxo-tridecanoyl-ACP  (cytosol)
   Genes: B1NLA3E_RS04630 and B1NLA3E_RS05180 and B1NLA3E_RS18670 and B1NLA3E_RS21430 and B1NLA3E_RS11360 and B1NLA3E_RS05185 and B1NLA3E_RS11355

168. 12-methyl-3-oxo-tridecanoyl-ACP:NADP+ oxidoreductase (rxn05426_c0), EC 1.1.1.0
   NADPH + H+ + 12-methyl-3-oxo-tridecanoyl-ACP ⇌ NADP + 12-methyl-3-hydroxy-tridecanoyl-ACP  (cytosol)
   Genes: B1NLA3E_RS11295 and B1NLA3E_RS12490 and B1NLA3E_RS10585 and B1NLA3E_RS19805 and B1NLA3E_RS06835 and B1NLA3E_RS04640 and B1NLA3E_RS07720 and B1NLA3E_RS09700 and B1NLA3E_RS14230 and B1NLA3E_RS12470 and B1NLA3E_RS18240

169. NAD kinase (dTTP) (rxn10060_c0), EC 2.7.1.23
   NAD + TTP ⇌ NADP + H+ + dTDP  (cytosol)
   Genes: B1NLA3E_RS05285

170. palmitoyl-lipoteichoic acid synthesis (n=24), linked, N-acetylglucosamine substituted (rxn10307_c0), EC 2.7.8.-
   24 UDP-N-acetylglucosamine + Palmitoyllipoteichoic acid (n=24), linked, unsubstituted ⇌ 24 UDP + Palmitoyllipoteichoic acid (n=24), linked, N-acetyl-D-glucosamine  (cytosol)
   Genes: B1NLA3E_RS20660

171. methionyl aminopeptidase (rxn12638_c0)
   H2O + gly-pro-L → Glycine + L-Proline  (cytosol)
   Genes: (B1NLA3E_RS02590 and B1NLA3E_RS00775) or B1NLA3E_RS19340 or B1NLA3E_RS16190

172. (S)-2-methylbutanoyl-CoA:oxygen 2,3-oxidoreductase (rxn02268_c0), EC 1.3.99.2
   O2 + 2 2-Methylbutyryl-CoA → 2 H2O + 2 Tiglyl-CoA  (cytosol)
   Genes: B1NLA3E_RS22450 and B1NLA3E_RS09695 and B1NLA3E_RS13500 and B1NLA3E_RS11400 and B1NLA3E_RS03250 and B1NLA3E_RS08175 and B1NLA3E_RS21600 and B1NLA3E_RS19565 and B1NLA3E_RS08005 and B1NLA3E_RS22455 and B1NLA3E_RS09140 and B1NLA3E_RS07975 and B1NLA3E_RS08145

173. FACOAL150(anteiso) (rxn05248_c0), EC 6.2.1.3
   ATP + CoA + fa4 → PPi + AMP + fa4coa  (cytosol)
   Genes: B1NLA3E_RS08180 and B1NLA3E_RS04680 and B1NLA3E_RS04445 and B1NLA3E_RS17630

174. 8-methyl-trans-non-2-enoyl-ACP:NADP+ oxidoreductase (A-specific) (rxn05420_c0), EC 1.3.1.0
   NADPH + H+ + 8-methyl-trans-non-2-enoyl-ACP → NADP + 8-methyl-nonanoyl-ACP  (cytosol)
   Genes: B1NLA3E_RS03690

175. 8-methyl-nonanoyl-ACP:malonyl-[acyl-carrier-protein] C-acyltransferase (decarboxylating) (rxn05421_c0), EC 2.3.1.0
   Malonyl-acyl-carrierprotein- + 8-methyl-nonanoyl-ACP → CO2 + ACP + 10-methyl-3-oxo-undecanoyl-ACP  (cytosol)
   Genes: B1NLA3E_RS04630 and B1NLA3E_RS05180 and B1NLA3E_RS18670 and B1NLA3E_RS21430 and B1NLA3E_RS11360 and B1NLA3E_RS05185 and B1NLA3E_RS11355

176. 10-methyl-3-oxo-undecanoyl-ACP:NADP+ oxidoreductase (rxn05422_c0), EC 1.1.1.0
   NADPH + H+ + 10-methyl-3-oxo-undecanoyl-ACP ⇌ NADP + 10-methyl-3-hydroxy-undecanoyl-ACP  (cytosol)
   Genes: B1NLA3E_RS12490 and B1NLA3E_RS10585 and B1NLA3E_RS11295 and B1NLA3E_RS19805 and B1NLA3E_RS06835 and B1NLA3E_RS04640 and B1NLA3E_RS07720 and B1NLA3E_RS14230 and B1NLA3E_RS09700 and B1NLA3E_RS12470 and B1NLA3E_RS18240

177. 6-methyl-trans-hept-2-enoyl-ACP:NADP+ oxidoreductase (A-specific) (rxn05416_c0), EC 1.3.1.0
   NADPH + H+ + 6-methyl-trans-hept-2-enoyl-ACP → NADP + 6-methyl-heptanoyl-ACP  (cytosol)
   Genes: B1NLA3E_RS03690

178. 6-methyl-heptanoyl-ACP:malonyl-[acyl-carrier-protein] C-acyltransferase (decarboxylating) (rxn05417_c0), EC 2.3.1.0
   Malonyl-acyl-carrierprotein- + 6-methyl-heptanoyl-ACP → CO2 + ACP + 8-methyl-3-oxo-nonanoyl-ACP  (cytosol)
   Genes: B1NLA3E_RS04630 and B1NLA3E_RS05180 and B1NLA3E_RS18670 and B1NLA3E_RS21430 and B1NLA3E_RS11360 and B1NLA3E_RS05185 and B1NLA3E_RS11355

179. 8-methyl-3-oxo-nonanoyl-ACP:NADP+ oxidoreductase (rxn05418_c0), EC 1.1.1.0
   NADPH + H+ + 8-methyl-3-oxo-nonanoyl-ACP ⇌ NADP + 8-methyl-3-hydroxy-nonanoyl-ACP  (cytosol)
   Genes: B1NLA3E_RS10585 and B1NLA3E_RS12490 and B1NLA3E_RS11295 and B1NLA3E_RS19805 and B1NLA3E_RS06835 and B1NLA3E_RS04640 and B1NLA3E_RS07720 and B1NLA3E_RS14230 and B1NLA3E_RS09700 and B1NLA3E_RS12470 and B1NLA3E_RS18240

180. anteisopentadecanoyl-lipoteichoic acid synthesis (n=24), linked, N-acetylglucosamine substituted (rxn10314_c0), EC 2.7.8.-
   24 UDP-N-acetylglucosamine + Anteisopentadecanoyllipoteichoic acid (n=24), linked, unsubstituted ⇌ 24 UDP + Anteisopentadecanoyllipoteichoic acid (n=24), linked, N-acetyl-D-glucosamine  (cytosol)
   Genes: B1NLA3E_RS20660

181. NCAIR synthetase and NCAIR mutase (rxn05229_c0)
   ATP + H2CO3 + AIR → ADP + Phosphate + H+ + 5'-Phosphoribosyl-4-carboxy-5-aminoimidazole  (cytosol)
   Genes: B1NLA3E_RS01850 and B1NLA3E_RS01845

182. FMN-dependent monooxygenase (hexanesulfonate) (rxn10067_c0)
   O2 + FMNH2 + hexanesulfonate → H2O + FMN + H+ + Sulfite + hexanal  (cytosol)
   Genes: B1NLA3E_RS19830 and B1NLA3E_RS18700 and B1NLA3E_RS08315

183. sulphite reductase (rxn05902_c0), EC 1.8.7.1
   3 H2O + H2S + 3 Oxidizedferredoxin ⇌ 6 H+ + Sulfite + 3 Reducedferredoxin  (cytosol)
   Genes: B1NLA3E_RS08370

184. pyruvate ferredoxin oxidoreductase (rxn05938_c0), EC 1.2.7.1
   CO2 + Acetyl-CoA + H+ + Reducedferredoxin ⇌ CoA + Pyruvate + Oxidizedferredoxin  (cytosol)
   Genes: B1NLA3E_RS05675 or B1NLA3E_RS05680 or B1NLA3E_RS05680 or B1NLA3E_RS05675

185. 2-Acetolactate pyruvate-lyase (carboxylating) (rxn02185_c0), EC 2.2.1.6
   TPP + ALCTT ⇌ Pyruvate + 2-Hydroxyethyl-ThPP  (cytosol)
   Genes: B1NLA3E_RS20945 and B1NLA3E_RS17500 and B1NLA3E_RS17505

186. (S)-2-Aceto-2-hydroxybutanoate pyruvate-lyase (carboxylating) (rxn03194_c0), EC 2.2.1.6
   2-Oxobutyrate + 2-Hydroxyethyl-ThPP ⇌ TPP + 2-Aceto-2-hydroxybutanoate  (cytosol)
   Genes: B1NLA3E_RS20945 and B1NLA3E_RS17500 and B1NLA3E_RS17505

187. 14-methyl-trans-pentadec-2-enoyl-ACP:NAD+ oxidoreductase (A-specific) (rxn05450_c0), EC 1.3.1.0
   NADH + H+ + 14-methyl-trans-pentadec-2-enoyl-ACP → NAD + 14-methyl-pentadecanoyl-ACP  (cytosol)
   Genes: B1NLA3E_RS05305

188. 4-amino-5-hydroxymethyl-2-methylpyrimidine synthetase (rxn09997_c0)
   H2O + AIR ⇌ 0.5 O2 + Phosphate + H+ + Glycolaldehyde + Toxopyrimidine  (cytosol)
   Genes: B1NLA3E_RS08830

189. Acetyl-CoA:carbon-dioxide ligase (ADP-forming) (rxn06673_c0), EC 6.4.1.2
   Acetyl-CoA + Carboxybiotin-carboxyl-carrier protein → Malonyl-CoA + Holo-[carboxylase]  (cytosol)
   Genes: B1NLA3E_RS15925 and B1NLA3E_RS17815 and B1NLA3E_RS17810

190. 10-methyl-trans-undec-2-enoyl-ACP:NAD+ oxidoreductase (A-specific) (rxn05448_c0), EC 1.3.1.0
   NADH + H+ + 10-methyl-trans-undec-2-enoyl-ACP → NAD + 10-methyl-undecanoyl-ACP  (cytosol)
   Genes: B1NLA3E_RS05305

191. 6-methyl-trans-hept-2-enoyl-ACP:NAD+ oxidoreductase (A-specific) (rxn05446_c0), EC 1.3.1.0
   NADH + H+ + 6-methyl-trans-hept-2-enoyl-ACP → NAD + 6-methyl-heptanoyl-ACP  (cytosol)
   Genes: B1NLA3E_RS05305

192. guanylate kinase (GMP:dATP) (rxn09562_c0)
   H+ + dATP + GMP ⇌ GDP + dADP  (cytosol)
   Genes: B1NLA3E_RS06715

193. RNA transcription (rxn13784_c0)
   → RNA transcription  (cytosol)
   Genes: B1NLA3E_RS06915 and B1NLA3E_RS16650 and B1NLA3E_RS14235 and B1NLA3E_RS23110 and B1NLA3E_RS06845 and B1NLA3E_RS15290 and B1NLA3E_RS00800 and B1NLA3E_RS00630 and B1NLA3E_RS07050 and B1NLA3E_RS22945 and B1NLA3E_RS00625 and B1NLA3E_RS22950

194. isotetradecanoyl-UDP-glucosyltransferase (monoglucosyl) (rxn10285_c0)
   UDP-glucose + 1,2-Diisotetradecanoyl-sn-glycerol ⇌ UDP + Monoglucosyl-1,2 diisotetradecanoylglycerol  (cytosol)
   Genes: B1NLA3E_RS20415

195. isotetradecanoyl-UDP-glucosyltransferase (diglucosyl) (rxn10276_c0)
   UDP-glucose + Monoglucosyl-1,2 diisotetradecanoylglycerol ⇌ UDP + Diglucosyl-1,2 diisotetradecanoylglycerol  (cytosol)
   Genes: B1NLA3E_RS20415

196. Ferrocytochrome-c:oxygen oxidoreductase (rxn00058_c0), EC 1.7.2.1, 1.9.3.1
   O2 + 4 H+ + 4 Cytochrome c2+ ⇌ 2 H2O + 4 Cytochrome c3+  (cytosol)
   Genes: B1NLA3E_RS06300 or B1NLA3E_RS06315 or B1NLA3E_RS06305 or B1NLA3E_RS06310

197. N-(omega)-Hydroxyarginine,NADPH:oxygen oxidoreductase (rxn00082_c0), EC 1.14.13.39
   NADPH + O2 + 2 N-(omega)-Hydroxyarginine ⇌ NADP + 5 H+ + 2 Citrulline + 2 NO  (cytosol)
   Genes: B1NLA3E_RS08820

198. Nitrous-oxide:(acceptor) oxidoreductase (NO-forming) (rxn11932_c0), EC 1.7.99.7
   Quinol + 2 NO ⇌ H2O + Chinone + Nitrous oxide  (cytosol)
   Genes: B1NLA3E_RS11305 and B1NLA3E_RS15130

199. aldehyde dehydrogenase (aminoacetaldehyde, NAD) (rxn05735_c0)
   H2O + NAD + Aminoacetaldehyde → NADH + Glycine + 2 H+  (cytosol)
   Genes: B1NLA3E_RS14620 and B1NLA3E_RS08910

200. aminopeptidase (rxn12643_c0), EC 3.4.13.18
   H2O + Ala-Leu → L-Alanine + L-Leucine  (cytosol)
   Genes: (B1NLA3E_RS02590 and B1NLA3E_RS00775) or B1NLA3E_RS19340 or B1NLA3E_RS16190

201. FACOAL170(anteiso) (rxn05251_c0), EC 6.2.1.3
   ATP + CoA + fa12 → PPi + AMP + fa12coa  (cytosol)
   Genes: B1NLA3E_RS08180 and B1NLA3E_RS04680 and B1NLA3E_RS04445 and B1NLA3E_RS17630

202. Protein biosynthesis (rxn13782_c0)
   → Protein biosynthesis  (cytosol)
   Genes: B1NLA3E_RS00730 and B1NLA3E_RS00715 and B1NLA3E_RS00230 and B1NLA3E_RS00690 and B1NLA3E_RS00760 and B1NLA3E_RS00795 and B1NLA3E_RS00745 and B1NLA3E_RS00665 and B1NLA3E_RS05200 and B1NLA3E_RS00700 and B1NLA3E_RS00695 and B1NLA3E_RS23000 and B1NLA3E_RS17695 and B1NLA3E_RS17710 and B1NLA3E_RS00610 and B1NLA3E_RS18290 and B1NLA3E_RS00735 and B1NLA3E_RS15250 and B1NLA3E_RS23015 and B1NLA3E_RS18035 and B1NLA3E_RS00615 and B1NLA3E_RS00720 and B1NLA3E_RS16835 and B1NLA3E_RS16505 and B1NLA3E_RS06740 and B1NLA3E_RS17010 and B1NLA3E_RS00705 and B1NLA3E_RS00710 and B1NLA3E_RS17250 and B1NLA3E_RS17665 and B1NLA3E_RS07090 and B1NLA3E_RS00790 and B1NLA3E_RS00435 and B1NLA3E_RS06620 and B1NLA3E_RS17260 and B1NLA3E_RS00805 and B1NLA3E_RS00685 and B1NLA3E_RS17390 and B1NLA3E_RS01970 and B1NLA3E_RS00755 and B1NLA3E_RS11745 and B1NLA3E_RS00680 and B1NLA3E_RS06790 and B1NLA3E_RS06920 and B1NLA3E_RS00740 and B1NLA3E_RS00785 and B1NLA3E_RS00645 and B1NLA3E_RS00675 and B1NLA3E_RS00640 and B1NLA3E_RS17110 and B1NLA3E_RS22385 and B1NLA3E_RS23025 and B1NLA3E_RS00750 and B1NLA3E_RS00605 and B1NLA3E_RS00670 and B1NLA3E_RS18030 and B1NLA3E_RS16755 and B1NLA3E_RS00835 and B1NLA3E_RS17660 and B1NLA3E_RS00555 and B1NLA3E_RS06995 and B1NLA3E_RS01965 and B1NLA3E_RS22495 and B1NLA3E_RS06440 and B1NLA3E_RS00830 and B1NLA3E_RS00565 and B1NLA3E_RS17105 and B1NLA3E_RS17700 and B1NLA3E_RS00725 and B1NLA3E_RS00660 and B1NLA3E_RS00090 and B1NLA3E_RS06895 and B1NLA3E_RS01975

203. stearoyl-UDP-glucosyltransferase (monoglucosyl) (rxn10282_c0)
   UDP-glucose + 1,2-Diacyl-sn-glycerol dioctadecanoyl ⇌ UDP + Monoglucosyl-1,2 distearoylglycerol  (cytosol)
   Genes: B1NLA3E_RS20415

204. stearoyl-UDP-glucosyltransferase (diglucosyl) (rxn10273_c0)
   UDP-glucose + Monoglucosyl-1,2 distearoylglycerol ⇌ UDP + Diglucosyl-1,2 distearoylglycerol  (cytosol)
   Genes: B1NLA3E_RS20415

205. stearoyl-lipoteichoic acid synthesis (n=24), linked, unsubstituted (rxn10291_c0), EC 2.7.8.12
   24 CDPglycerol + Diglucosyl-1,2 distearoylglycerol → 24 CMP + 24 H+ + Stearoyllipoteichoic acid (n=24), linked, unsubstituted  (cytosol)

206. stearoyl-lipoteichoic acid synthesis (n=24), linked, N-acetylglucosamine substituted (rxn10309_c0), EC 2.7.8.-
   24 UDP-N-acetylglucosamine + Stearoyllipoteichoic acid (n=24), linked, unsubstituted ⇌ 24 UDP + Stearoyllipoteichoic acid (n=24), linked, N-acetyl-D-glucosamine  (cytosol)
   Genes: B1NLA3E_RS20660

207. stearoyl-lipoteichoic acid synthesis (n=24), linked, glucose substituted (rxn10300_c0), EC 2.4.1.52
   24 UDP-glucose + Stearoyllipoteichoic acid (n=24), linked, unsubstituted → 24 UDP + Stearoyllipoteichoic acid (n=24), linked, glucose substituted  (cytosol)

208. stearoyl-lipoteichoic acid synthesis (n=24), unlinked, D-alanine substituted (rxn10318_c0)
   24 ATP + 24 D-Alanine + Stearoyllipoteichoic acid (n=24), linked, unsubstituted → 24 PPi + 24 AMP + 48 H+ + Stearoyllipoteichoic acid (n=24), linked, D-alanine substituted  (cytosol)

209. Octodecanoyl-ACP:NADP+ oxidoreductase (A-specific) (rxn05463_c0), EC 1.3.1.0
   NADPH + H+ + trans-Octodec-2-enoyl-ACP → NADP + Octodecanoyl-ACP  (cytosol)
   Genes: B1NLA3E_RS03690

210. 4-methyl-trans-pent-2-enoyl-ACP:NADP+ oxidoreductase (A-specific) (rxn05412_c0), EC 1.3.1.0
   NADPH + H+ + 4-methyl-trans-pent-2-enoyl-ACP → NADP + 4-methyl-pentanoyl-ACP  (cytosol)
   Genes: B1NLA3E_RS03690

211. 4-methyl-pentanoyl-ACP:malonyl-[acyl-carrier-protein] C-acyltransferase (decarboxylating) (rxn05413_c0), EC 2.3.1.0
   Malonyl-acyl-carrierprotein- + 4-methyl-pentanoyl-ACP → CO2 + ACP + 6-methyl-3-oxo-heptanoyl-ACP  (cytosol)
   Genes: B1NLA3E_RS04630 and B1NLA3E_RS05180 and B1NLA3E_RS18670 and B1NLA3E_RS21430 and B1NLA3E_RS11360 and B1NLA3E_RS05185 and B1NLA3E_RS11355

212. 6-methyl-3-oxo-heptanoyl-ACP:NADP+ oxidoreductase (rxn05414_c0), EC 1.1.1.0
   NADPH + H+ + 6-methyl-3-oxo-heptanoyl-ACP ⇌ NADP + 6-methyl-3-hydroxy-heptanoyl-ACP  (cytosol)
   Genes: B1NLA3E_RS11295 and B1NLA3E_RS10585 and B1NLA3E_RS12490 and B1NLA3E_RS19805 and B1NLA3E_RS06835 and B1NLA3E_RS04640 and B1NLA3E_RS07720 and B1NLA3E_RS09700 and B1NLA3E_RS14230 and B1NLA3E_RS12470 and B1NLA3E_RS18240

213. 12-methyl-trans-tridec-2-enoyl-ACP:NADP+ oxidoreductase (A-specific) (rxn05428_c0), EC 1.3.1.0
   NADPH + H+ + 12-methyl-trans-tridec-2-enoyl-ACP → NADP + 12-methyl-tridecanoyl-ACP  (cytosol)
   Genes: B1NLA3E_RS03690

214. 12-methyl-tridecanoyl-ACP:malonyl-[acyl-carrier-protein] C-acyltransferase (decarboxylating) (rxn05429_c0), EC 2.3.1.0
   Malonyl-acyl-carrierprotein- + 12-methyl-tridecanoyl-ACP → CO2 + ACP + 14-methyl-3-oxo-pentadecanoyl-ACP  (cytosol)
   Genes: B1NLA3E_RS04630 and B1NLA3E_RS05180 and B1NLA3E_RS18670 and B1NLA3E_RS21430 and B1NLA3E_RS11360 and B1NLA3E_RS05185 and B1NLA3E_RS11355

215. 14-methyl-3-oxo-pentadecanoyl-ACP:NADP+ oxidoreductase (rxn05430_c0), EC 1.1.1.0
   NADPH + H+ + 14-methyl-3-oxo-pentadecanoyl-ACP ⇌ NADP + 14-methyl-3-hydroxy-pentadecanoyl-ACP  (cytosol)
   Genes: B1NLA3E_RS12490 and B1NLA3E_RS10585 and B1NLA3E_RS11295 and B1NLA3E_RS19805 and B1NLA3E_RS06835 and B1NLA3E_RS04640 and B1NLA3E_RS07720 and B1NLA3E_RS14230 and B1NLA3E_RS09700 and B1NLA3E_RS12470 and B1NLA3E_RS18240

216. FMNH2-dependent monooxygenase (butanesulfonate) (rxn08470_c0), EC 1.14.14.5
   O2 + FMNH2 + butanesulfonate → H2O + FMN + H+ + Sulfite + Butanal  (cytosol)
   Genes: B1NLA3E_RS18700 and B1NLA3E_RS19830 and B1NLA3E_RS08315

217. ATP:D-fructose 6-phosphotransferase (rxn00547_c0), EC 2.7.1.1, 2.7.1.4
   ATP + D-Fructose ⇌ ADP + H+ + D-fructose-6-phosphate  (cytosol)
   Genes: B1NLA3E_RS20995

218. D-mannose-6-phosphate aldose-ketose-isomerase (rxn00559_c0), EC 5.3.1.8
   D-mannose-6-phosphate ⇌ D-fructose-6-phosphate  (cytosol)
   Genes: B1NLA3E_RS20990 and B1NLA3E_RS10110 and B1NLA3E_RS13945

219. D-glucose-6-phosphate aldose-ketose-isomerase (rxn00558_c0), EC 5.3.1.9
   D-glucose-6-phosphate ⇌ D-fructose-6-phosphate  (cytosol)
   Genes: B1NLA3E_RS19255

220. isoheptadecanoyl-UDP-glucosyltransferase (monoglucosyl) (rxn10283_c0)
   UDP-glucose + 1,2-Diisoheptadecanoyl-sn-glycerol ⇌ UDP + Monoglucosyl-1,2 diisoheptadecanoylglycerol  (cytosol)
   Genes: B1NLA3E_RS20415

221. isoheptadecanoyl-UDP-glucosyltransferase (diglucosyl) (rxn10274_c0)
   UDP-glucose + Monoglucosyl-1,2 diisoheptadecanoylglycerol ⇌ UDP + Diglucosyl-1,2 diisoheptadecanoylglycerol  (cytosol)
   Genes: B1NLA3E_RS20415

222. isoheptadecanoyl-lipoteichoic acid synthesis (n=24), linked, unsubstituted (rxn10292_c0), EC 2.7.8.12
   24 CDPglycerol + Diglucosyl-1,2 diisoheptadecanoylglycerol → 24 CMP + 24 H+ + Isoheptadecanoyllipoteichoic acid (n=24), linked, unsubstituted  (cytosol)

223. isoheptadecanoyl-lipoteichoic acid synthesis (n=24), linked, N-acetylglucosamine substituted (rxn10310_c0), EC 2.7.8.-
   24 UDP-N-acetylglucosamine + Isoheptadecanoyllipoteichoic acid (n=24), linked, unsubstituted ⇌ 24 UDP + Isoheptadecanoyllipoteichoic acid (n=24), linked, N-acetyl-D-glucosamine  (cytosol)
   Genes: B1NLA3E_RS20660

224. isoheptadecanoyl-lipoteichoic acid synthesis (n=24), linked, glucose substituted (rxn10301_c0), EC 2.4.1.52
   24 UDP-glucose + Isoheptadecanoyllipoteichoic acid (n=24), linked, unsubstituted → 24 UDP + Isoheptadecanoyllipoteichoic acid (n=24), linked, glucose substituted  (cytosol)

225. isoheptadecanoyl-lipoteichoic acid synthesis (n=24), unlinked, D-alanine substituted (rxn10319_c0)
   24 ATP + 24 D-Alanine + Isoheptadecanoyllipoteichoic acid (n=24), linked, unsubstituted → 24 PPi + 24 AMP + 48 H+ + Isoheptadecanoyllipoteichoic acid (n=24), linked, D-alanine substituted  (cytosol)

226. citrate oxaloacetate-lyase (forming acetate from the pro-S carboxymethyl group of citrate) (rxn00265_c0), EC 4.1.3.6
   Citrate ⇌ Acetate + Oxaloacetate  (cytosol)
   Genes: B1NLA3E_RS22870 or B1NLA3E_RS22865 or B1NLA3E_RS22875

227. 2-Acetolactate methylmutase (rxn02187_c0), EC 5.4.99.3
   ALCTT ⇌ 2-Oxo-3-hydroxyisovalerate  (cytosol)
   Genes: B1NLA3E_RS17495

228. 3-Oxooctodecanoyl-ACP:malonyl-[acyl-carrier-protein] C-acyltransferase (decarboxylating) (rxn05460_c0), EC 2.3.1.0
   hexadecanoyl-acp + Malonyl-acyl-carrierprotein- → CO2 + ACP + 3-Oxooctodecanoyl-ACP  (cytosol)
   Genes: B1NLA3E_RS04630 and B1NLA3E_RS05180 and B1NLA3E_RS18670 and B1NLA3E_RS21430 and B1NLA3E_RS11360 and B1NLA3E_RS05185 and B1NLA3E_RS11355

229. 3-Hydroxyoctodecanoyl-ACP:NADP+ oxidoreductase (rxn05461_c0), EC 1.1.1.0
   NADPH + H+ + 3-Oxooctodecanoyl-ACP ⇌ NADP + 3-Hydroxyoctodecanoyl-ACP  (cytosol)
   Genes: B1NLA3E_RS11295 and B1NLA3E_RS10585 and B1NLA3E_RS12490 and B1NLA3E_RS19805 and B1NLA3E_RS06835 and B1NLA3E_RS04640 and B1NLA3E_RS07720 and B1NLA3E_RS09700 and B1NLA3E_RS14230 and B1NLA3E_RS12470 and B1NLA3E_RS18240

230. isopentadecanoyl-lipoteichoic acid synthesis (n=24), linked, N-acetylglucosamine substituted (rxn10313_c0), EC 2.7.8.-
   24 UDP-N-acetylglucosamine + Isopentadecanoyllipoteichoic acid (n=24), linked, unsubstituted ⇌ 24 UDP + Isopentadecanoyllipoteichoic acid (n=24), linked, N-acetyl-D-glucosamine  (cytosol)
   Genes: B1NLA3E_RS20660

231. rxn04132 (rxn04132_c0)
   H2O + 5-Hydroxyisourate → CO2 + H+ + (R)-Allantoin  (cytosol)

232. FACOAL140(ISO) (rxn05247_c0), EC 6.2.1.3
   ATP + CoA + fa1 → PPi + AMP + fa1coa  (cytosol)
   Genes: B1NLA3E_RS04445 and B1NLA3E_RS04680 and B1NLA3E_RS08180 and B1NLA3E_RS17630

233. 4-methyl-trans-pent-2-enoyl-ACP:NAD+ oxidoreductase (A-specific) (rxn05445_c0), EC 1.3.1.0
   NADH + H+ + 4-methyl-trans-pent-2-enoyl-ACP → NAD + 4-methyl-pentanoyl-ACP  (cytosol)
   Genes: B1NLA3E_RS05305

234. 12-methyl-trans-tridec-2-enoyl-ACP:NAD+ oxidoreductase (A-specific) (rxn05449_c0), EC 1.3.1.0
   NADH + H+ + 12-methyl-trans-tridec-2-enoyl-ACP → NAD + 12-methyl-tridecanoyl-ACP  (cytosol)
   Genes: B1NLA3E_RS05305

235. Glycerone phosphate phosphohydrolase (alkaline optimum) (rxn00743_c0), EC 3.1.3.1, 3.1.3.2
   H2O + Glycerone-phosphate → Phosphate + Glycerone  (cytosol)
   Genes: B1NLA3E_RS12780 and B1NLA3E_RS02100 and B1NLA3E_RS21755

236. glycerol-3-phosphate: acyl-coa acyltransferase (16:0) (rxn10202_c0), EC 2.3.1.15
   H+ + Glycerol-3-phosphate + Palmitoyl-CoA → CoA + 1-hexadecanoyl-sn-glycerol 3-phosphate  (cytosol)
   Genes: B1NLA3E_RS06825 and B1NLA3E_RS11175

237. palmitoyl-1-acylglycerol-3-phosphate O-acyltransferase (rxn10211_c0), EC 2.3.1.51
   Palmitoyl-CoA + 1-hexadecanoyl-sn-glycerol 3-phosphate → CoA + 1,2-dihexadecanoyl-sn-glycerol 3-phosphate  (cytosol)
   Genes: B1NLA3E_RS07775 and B1NLA3E_RS14820 and B1NLA3E_RS07795 and B1NLA3E_RS15490

238. FACOAL170(ISO) (rxn05252_c0), EC 6.2.1.3
   ATP + CoA + fa11 → PPi + AMP + fa11coa  (cytosol)
   Genes: B1NLA3E_RS08180 and B1NLA3E_RS04680 and B1NLA3E_RS04445 and B1NLA3E_RS17630

239. isohexadecanoyl-UDP-glucosyltransferase (monoglucosyl) (rxn10288_c0)
   UDP-glucose + 1,2-Diisohexadecanoyl-sn-glycerol ⇌ UDP + Monoglucosyl-1,2 diisohexadecanoylglycerol  (cytosol)
   Genes: B1NLA3E_RS20415

240. isohexadecanoyl-UDP-glucosyltransferase (diglucosyl) (rxn10279_c0)
   UDP-glucose + Monoglucosyl-1,2 diisohexadecanoylglycerol ⇌ UDP + Diglucosyl-1,2 diisohexadecanoylglycerol  (cytosol)
   Genes: B1NLA3E_RS20415

241. palmitoyl-UDP-glucosyltransferase (monoglucosyl) (rxn10280_c0)
   UDP-glucose + 1,2-Diacyl-sn-glycerol dihexadecanoyl ⇌ UDP + Monoglucosyl-1,2 dipalmitoylglycerol  (cytosol)
   Genes: B1NLA3E_RS20415

242. palmitoyl-UDP-glucosyltransferase (diglucosyl) (rxn10271_c0)
   UDP-glucose + Monoglucosyl-1,2 dipalmitoylglycerol ⇌ UDP + Diglucosyl-1,2 dipalmitoylglycerol  (cytosol)
   Genes: B1NLA3E_RS20415

243. FACOAL150(ISO) (rxn05249_c0), EC 6.2.1.3
   ATP + CoA + fa3 → PPi + AMP + fa3coa  (cytosol)
   Genes: B1NLA3E_RS08180 and B1NLA3E_RS04680 and B1NLA3E_RS04445 and B1NLA3E_RS17630

244. Dihydrolipoamide:NAD+ oxidoreductase (rxn01241_c0), EC 1.8.1.4
   NAD + Dihydrolipoamide ⇌ NADH + H+ + Lipoamide  (cytosol)
   Genes: B1NLA3E_RS15980 or B1NLA3E_RS06170 or B1NLA3E_RS12925

245. isohexadecanoyl-lipoteichoic acid synthesis (n=24), linked, N-acetylglucosamine substituted (rxn10315_c0), EC 2.7.8.-
   24 UDP-N-acetylglucosamine + Isohexadecanoyllipoteichoic acid (n=24), linked, unsubstituted ⇌ 24 UDP + Isohexadecanoyllipoteichoic acid (n=24), linked, N-acetyl-D-glucosamine  (cytosol)
   Genes: B1NLA3E_RS20660

246. 6-phospho-beta-D-glucosyl-(1->4)-D-glucose 6-phosphoglucohydrolase (rxn00608_c0), EC 3.2.1.86
   H2O + cellobiose 6-phoshate → D-Glucose + D-glucose-6-phosphate  (cytosol)
   Genes: B1NLA3E_RS09515

247. 8-methyl-trans-non-2-enoyl-ACP:NAD+ oxidoreductase (A-specific) (rxn05447_c0), EC 1.3.1.0
   NADH + H+ + 8-methyl-trans-non-2-enoyl-ACP → NAD + 8-methyl-nonanoyl-ACP  (cytosol)
   Genes: B1NLA3E_RS05305

248. 1,4-alpha-glucan-branching enzyme (rxn05740_c0)
   Phosphate + Glycogen ⇌ Glucose-1-phosphate + glycogen(n-1)  (cytosol)
   Genes: B1NLA3E_RS12260 and B1NLA3E_RS18495

249. rxn04133 (rxn04133_c0)
   H2O + 5-Hydroxyisourate → CO2 + H+ + Allantoin  (cytosol)

250. Allantoin amidohydrolase (rxn01748_c0), EC 3.5.2.5
   H2O + Allantoin ⇌ Allantoate  (cytosol)
   Genes: B1NLA3E_RS13160

251. isopentadecanoyl-UDP-glucosyltransferase (monoglucosyl) (rxn10286_c0)
   UDP-glucose + 1,2-Diisopentadecanoyl-sn-glycerol ⇌ UDP + Monoglucosyl-1,2 diisopentadecanoylglycerol  (cytosol)
   Genes: B1NLA3E_RS20415

252. isopentadecanoyl-UDP-glucosyltransferase (diglucosyl) (rxn10277_c0)
   UDP-glucose + Monoglucosyl-1,2 diisopentadecanoylglycerol ⇌ UDP + Diglucosyl-1,2 diisopentadecanoylglycerol  (cytosol)
   Genes: B1NLA3E_RS20415

253. Acetamide amidohydrolase (rxn00231_c0), EC 3.5.1.4
   H2O + Acetamide → NH3 + Acetate  (cytosol)
   Genes: B1NLA3E_RS05690

254. myristoyl-UDP-glucosyltransferase (monoglucosyl) (rxn10281_c0)
   UDP-glucose + 1,2-Diacyl-sn-glycerol ditetradecanoyl ⇌ UDP + Monoglucosyl-1,2 dimyristoylglycerol  (cytosol)
   Genes: B1NLA3E_RS20415

255. myristoyl-UDP-glucosyltransferase (diglucosyl) (rxn10272_c0)
   UDP-glucose + Monoglucosyl-1,2 dimyristoylglycerol ⇌ UDP + Diglucosyl-1,2 dimyristoylglycerol  (cytosol)
   Genes: B1NLA3E_RS20415

256. myristoyl-lipoteichoic acid synthesis (n=24), linked, N-acetylglucosamine substituted (rxn10308_c0), EC 2.7.8.-
   24 UDP-N-acetylglucosamine + Myristoyllipoteichoic acid (n=24), linked, unsubstituted ⇌ 24 UDP + Myristoyllipoteichoic acid (n=24), linked, N-acetyl-D-glucosamine  (cytosol)
   Genes: B1NLA3E_RS20660

257. Cystathionine L-homocysteine-lyase (deaminating) (rxn00950_c0), EC 4.4.1.8
   H2O + Cystathionine → NH3 + Pyruvate + Homocysteine  (cytosol)
   Genes: B1NLA3E_RS19940 and B1NLA3E_RS13470 and B1NLA3E_RS19950 and B1NLA3E_RS19300

258. trans-Octodec-2-enoyl-ACP:NAD+ oxidoreductase (A-specific) (rxn05464_c0), EC 1.3.1.0
   NADH + H+ + trans-Octodec-2-enoyl-ACP → NAD + Octodecanoyl-ACP  (cytosol)
   Genes: B1NLA3E_RS05305

259. 2-Methylpropanoyl-CoA:oxygen 2,3-oxidoreductase (rxn01923_c0), EC 1.3.99.2
   O2 + 2 Isobutyryl-CoA → 2 H2O + 2 Methacrylyl-CoA  (cytosol)
   Genes: B1NLA3E_RS22450 and B1NLA3E_RS09695 and B1NLA3E_RS13500 and B1NLA3E_RS11400 and B1NLA3E_RS03250 and B1NLA3E_RS08175 and B1NLA3E_RS21600 and B1NLA3E_RS19565 and B1NLA3E_RS22455 and B1NLA3E_RS08005 and B1NLA3E_RS09140 and B1NLA3E_RS07975 and B1NLA3E_RS08145

260. isotetradecanoyl-lipoteichoic acid synthesis (n=24), linked, N-acetylglucosamine substituted (rxn10312_c0), EC 2.7.8.-
   24 UDP-N-acetylglucosamine + Isotetradecanoyllipoteichoic acid (n=24), linked, unsubstituted ⇌ 24 UDP + Isotetradecanoyllipoteichoic acid (n=24), linked, N-acetyl-D-glucosamine  (cytosol)
   Genes: B1NLA3E_RS20660

261. 2-octaprenyl-6-methoxyphenol hydroxylase (rxn12224_c0)
   O2 + 2-Octaprenyl-6-methoxyphenol → H2O + 2-Octaprenyl-6-methoxy-1,4-benzoquinone  (cytosol)

262. S-Adenosyl-L-methionine hydrolase (rxn00125_c0), EC 3.3.1.2
   H+ + 5-Methylthioadenosine + L-Homoserine → H2O + S-Adenosyl-L-methionine  (cytosol)

263. Adenosine 3',5'-bisphosphate 3'-phosphohydrolase (rxn00137_c0), EC 3.1.3.7
   H2O + Adenosine 3-5-bisphosphate → Phosphate + AMP  (cytosol)

264. TECA4S (rxn10197_c0)
   H2O + 30 UDP-glucose + 30 UDP-N-acetyl-D-galactosamine → 30 UDP + 30 H+ + 30 UMP + tcam  (cytosol)

265. CDP-glycerol:poly(glycerophosphate) glycerophosphotransferase (rxn10192_c0), EC 2.7.8.12
   45 CDPglycerol + N-Acetyl-beta-D-mannosaminyl-1,4-N-acetyl-D- glucosaminyldiphosphoundecaprenol → 45 CMP + 45 H+ + Prenol-45n teichoic acid  (cytosol)

266. Poly(glycerol-phosphate) alpha-glucosyltransferase (rxn10193_c0), EC 2.4.1.52
   45 UDP-glucose + Prenol-45n teichoic acid → 45 UDP + Prenol-45n teichoic acid-glucose substituted  (cytosol)

267. D-alanine-poly(phosphoribitol) ligase (rxn10191_c0), EC 6.1.1.13
   45 ATP + 45 D-Alanine + Prenol-45n teichoic acid → 45 PPi + 45 AMP + 90 H+ + Prenol-45n teichoic acid-alanine substituted  (cytosol)

268. peptide-methionine:thioredoxin-disulfide S-oxidoreductase (rxn07438_c0), EC 1.8.4.12
   H2O + trdox + Peptide-L-methionine ⇌ trdrd + Peptide-L-methionine (R)-S-oxide  (cytosol)
   Genes: B1NLA3E_RS14700

269. hydrogen peroxide reductase (thioredoxin) (rxn09296_c0), EC 1.11.1.-
   H2O2 + trdrd → 2 H2O + trdox  (cytosol)
   Genes: B1NLA3E_RS04080 and B1NLA3E_RS17595 and B1NLA3E_RS19545